A KEGG organism pathway
Organism: Bifidobacterium animalis subsp. lactis BLC1 (Prokaryotes > Bacteria > Actinomycetota > Bifidobacterium)
Genes are placed on KEGG's reference pathway by orthology. The organism may not use every step.

## Genes
  BLC1_1290: UvrD/REP helicase family protein [K03657; EC 5.6.2.4]
  BLC1_0904: ATP-dependent DNA helicase PcrA [K03657; EC 5.6.2.4]
  BLC1_1218: DNA helicase II [K03657; EC 5.6.2.4]
  BLC1_1274: exodeoxyribonuclease VII large subunit [K03601; EC 3.1.11.6]
  BLC1_1275: exonuclease VII, small subunit [K03602; EC 3.1.11.6]
  BLC1_1448: single-stranded DNA-binding protein [K03111]
  BLC1_0510: single-strand binding protein [K03111]
  BLC1_1188: DNA polymerase III subunit alpha [K02337; EC 2.7.7.7]
  BLC1_0002: DNA polymerase III subunit beta [K02338; EC 2.7.7.7]
  BLC1_0202: DNA polymerase III subunits gamma and tau [K02343; EC 2.7.7.7]
  BLC1_0724: DNA polymerase III, delta subunit [K02340; EC 2.7.7.7]
  BLC1_0215: DNA polymerase III subunit delta' [K02341; EC 2.7.7.7]
  BLC1_1237: DNA polymerase III, alpha subunit [K02342; EC 2.7.7.7]
  BLC1_0668: DNA ligase, NAD-dependent [K01972; EC 6.5.1.2]

Name of this pathway: Mismatch repair - Bifidobacterium animalis subsp. lactis BLC1
KEGG pathway bbc03430
Class: Genetic Information Processing > Replication and repair

DNA mismatch repair (MMR) is a highly conserved biological pathway that plays a key role in maintaining genomic stability. MMR corrects DNA mismatches generated during DNA replication, thereby preventing mutations from becoming permanent in dividing cells. MMR also suppresses homologous recombination and was recently shown to play a role in DNA damage signaling. Defects in MMR are associated with genome-wide instability, predisposition to certain types of cancer including HNPCC, resistance to certain chemotherapeutic agents, and abnormalities in meiosis and sterility in mammalian systems. The Escherichia coli MMR pathway has been extensively studied and is well characterized. In E. coli, the mismatch-activated MutS-MutL-ATP complex licenses MutH to incise the nearest unmethylated GATC sequence. UvrD and an exonuclease generate a gap. This gap is filled by pol III and DNA ligase. The GATC sites are then methylated by Dam. Several human MMR proteins have been identified based on their homology to E. coli MMR proteins. These include human homologs of MutS and MutL. Although E. coli MutS and MutL proteins are homodimers, human MutS and MutL homologs are heterodimers. The role of hemimethylated dGATC sites as a signal for strand discrimination is not conserved from E. coli to human. Human MMR is presumed to be nick-directed in vivo, and is thought to discriminate daughter and template strands using a strand-specific nick.
